Isoquinoline alkaloid biosynthesis in an organism or community that the file does not name
Subsystem of Azorhizobium_SEED_model (AzizBenA/iABA974_SoF1_GEM), a genome-scale metabolic model of an organism or community that the file does not name. It holds 4 reactions and 2 genes.
The model file names no subsystems; reactions are grouped by the subsystem or pathway that their identifiers have in BiGG, VMH, KEGG or MetaCyc, so a group may be only a fragment of its pathway.

1. S-adenosyl-L-methionine:(S)-coclaurine-N-methyltransferase (rxn03208_c0), EC 2.1.1.115, 2.1.1.140
   S-Adenosyl-L-methionine + (S)-Coclaurine <-> S-Adenosyl-homocysteine + H+ + (S)-N-Methylcoclaurine  (cytosol_0)
   Genes: fig|6666666.1103130.peg.895

2. (S)-Tetrahydrocolumbamine:oxigen oxidoreductase (rxn02642_c0), EC 1.3.3.8
   2 O2 + H+ + Isocorypalmine <-> 2 H2O2 + Columbamine  (cytosol_0)
   Genes: fig|6666666.1103130.peg.504

3. tetrahydropalmatine:oxygen oxidoreductase (rxn13952_c0), EC 1.3.3.8
   2 O2 + H+ + Tetrahydropalmatine <-> 2 H2O2 + Palmatine  (cytosol_0)
   Genes: fig|6666666.1103130.peg.504

4. (S)-Tetrahydroberberine:oxigen oxidoreductase (rxn02067_c0), EC 1.3.3.8
   2 O2 + H+ + (S)-Canadine <-> 2 H2O2 + Berberine  (cytosol_0)
   Genes: fig|6666666.1103130.peg.504